One subsystem of Ecoli2011-iJO1366 (ankueken/network_reduction_by_balanced_complexes), a genome-scale metabolic model of an organism or community that the file does not name: 8 reactions.
The model file names no subsystems; reactions are grouped by the subsystem or pathway that their identifiers have in BiGG, VMH, KEGG or MetaCyc, so a group may be only a fragment of its pathway.

1. ADNt2rpp_f
   Adenosine [periplasm] + H+ [periplasm] → Adenosine [cytosol] + H+ [cytosol]

2. ADNt2rpp_b
   Adenosine [cytosol] + H+ [cytosol] → Adenosine [periplasm] + H+ [periplasm]

3. D-LACt2pp_f
   H+ [periplasm] + lac-D [periplasm] → H+ [cytosol] + lac-D [cytosol]

4. D-LACt2pp_b
   H+ [cytosol] + lac-D [cytosol] → H+ [periplasm] + lac-D [periplasm]

5. INSt2rpp_f
   H+ [periplasm] + Inosine [periplasm] → H+ [cytosol] + Inosine [cytosol]

6. INSt2rpp_b
   H+ [cytosol] + Inosine [cytosol] → H+ [periplasm] + Inosine [periplasm]

7. L-LACt2rpp_f
   H+ [periplasm] + lac-L [periplasm] → H+ [cytosol] + lac-L [cytosol]

8. L-LACt2rpp_b
   H+ [cytosol] + lac-L [cytosol] → H+ [periplasm] + lac-L [periplasm]

Subsystem: Transport